One subsystem of EMBL GEMs Rhodococcus erythropolis CCM2595, a genome-scale metabolic model of Rhodococcus erythropolis CCM2595: 8 reactions and 17 genes.
The model file names no subsystems; reactions are grouped by the subsystem or pathway that their identifiers have in BiGG, VMH, KEGG or MetaCyc, so a group may be only a fragment of its pathway.

1. Alanyl aminopeptidase (cys-gly), EC 3.4.13.18
   Cys-Gly + H2O -> L-Cysteine + Glycine  (cytosol)
   Genes: WP_020908114.1 or WP_020970004.1

2. Cysteine Desulfhydrase, EC 4.4.1.8
   L-Cysteine + H2O -> Hydrogen sulfide + Ammonium + Pyruvate  (cytosol)
   Genes: WP_020971068.1

3. Cysteine synthase, EC 2.5.1.65
   O-Acetyl-L-serine + Hydrogen sulfide -> Acetate + L-Cysteine + H+  (cytosol)
   Genes: WP_003945916.1 or WP_019744346.1

4. Sulfate adenyltransferase, EC 2.7.7.4
   ATP + GTP + H2O + Sulfate -> Adenosine 5'-phosphosulfate + GDP + Phosphate + Diphosphate  (cytosol)
   Genes: WP_019744283.1 or (WP_019749195.1 and WP_020970057.1) or (WP_020968937.1 and WP_024487634.1)

5. Adenylyl-sulfate kinase, EC 2.7.1.25
   Adenosine 5'-phosphosulfate + ATP -> ADP + H+ + 3'-Phosphoadenylyl sulfate  (cytosol)
   Genes: WP_020968759.1 or (WP_019749195.1 and WP_020970057.1)

6. Phosphoadenylyl-sulfate reductase (thioredoxin), EC 1.8.4.8
   3'-Phosphoadenylyl sulfate + Reduced thioredoxin -> 2 H+ + Adenosine 3',5'-bisphosphate + Sulfite + Oxidized thioredoxin  (cytosol)
   Genes: WP_003942530.1 or WP_007735549.1 or WP_020969971.1

7. 3',5'-bisphosphate nucleotidase, EC 3.1.3.7
   H2O + Adenosine 3',5'-bisphosphate -> AMP + Phosphate  (cytosol)
   Genes: WP_019749193.1 or WP_020968936.1

8. Serine O-acetyltransferase, EC 2.3.1.30
   Acetyl-CoA + L-Serine <-> O-Acetyl-L-serine + CoA  (cytosol)
   Genes: WP_019747116.1

Genes: WP_020968759.1, WP_019749195.1, WP_020970057.1, WP_020908114.1, WP_020970004.1, WP_019749193.1, WP_020968936.1, WP_020971068.1, WP_003945916.1, WP_019744346.1, WP_003942530.1, WP_007735549.1, WP_020969971.1, WP_019744283.1, WP_020968937.1, WP_024487634.1, WP_019747116.1

Subsystem: Cysteine Metabolism